Pyruvate metabolism in Lactobacillus taiwanensis
Subsystem of Lactobacillus taiwanensis strain 107u (Tjmoutinho/Lactobacillus), a genome-scale metabolic model of Lactobacillus taiwanensis. It holds 6 reactions and 8 genes.
The model file names no subsystems; reactions are grouped by the subsystem or pathway that their identifiers have in BiGG, VMH, KEGG or MetaCyc, so a group may be only a fragment of its pathway.

1. (R)-Lactate:ferricytochrome-c 2-oxidoreductase, EC 1.1.2.4
   2 Cytochrome c3+ + D-Lactate <=> Pyruvate + 2 H+ + 2 Cytochrome c2+  (cytosol)
   Genes: 508451_._21_._peg_._341

2. Pyruvate:oxygen 2-oxidoreductase (phosphorylating), EC 1.2.3.3
   O2 + Phosphate + Pyruvate + H+ => CO2 + H2O2 + Acetylphosphate  (cytosol)
   Genes: 508451_._21_._peg_._403

3. (R)-Lactate:NAD+ oxidoreductase, EC 1.1.1.28
   NAD + D-Lactate <=> NADH + Pyruvate + H+  (cytosol)
   Genes: 508451_._21_._peg_._341 or 508451_._21_._peg_._341

4. (S)-Lactate:ferricytochrome-c 2-oxidoreductase, EC 1.1.2.3
   2 Cytochrome c3+ + L-Lactate <=> Pyruvate + 2 H+ + 2 Cytochrome c2+  (cytosol)
   Genes: 508451_._21_._peg_._1440 or 508451_._21_._peg_._1948 or 508451_._21_._peg_._438 or 508451_._21_._peg_._606

5. phosphate:oxaloacetate carboxy-lyase (adding phosphate;phosphoenolpyruvate-forming), EC 4.1.1.31
   Phosphate + Oxaloacetate + H+ <=> H2O + CO2 + Phosphoenolpyruvate  (cytosol)
   Genes: 508451_._21_._peg_._1380

6. oxaloacetate carboxy-lyase (pyruvate-forming), EC 1.1.1.38, 1.1.1.40, 4.1.1.112
   Oxaloacetate + H+ => CO2 + Pyruvate  (cytosol)
   Genes: 508451_._21_._peg_._1652

Genes: 508451_._21_._peg_._403, 508451_._21_._peg_._341, 508451_._21_._peg_._1380, 508451_._21_._peg_._1652, 508451_._21_._peg_._1440, 508451_._21_._peg_._1948, 508451_._21_._peg_._438, 508451_._21_._peg_._606